Pathway: Fatty acid degradation - Lactococcus lactis subsp. lactis Il1403
KEGG pathway lla00071
Organism: Lactococcus lactis subsp. lactis Il1403 (Prokaryotes > Bacteria > Bacilli > Lactococcus)
Genes are placed on KEGG's reference pathway by orthology. The organism may not use every step.
Class: Metabolism > Lipid metabolism

[Reactions]
3-Oxohexanoyl-CoA <=> Butanoyl-CoA + Acetyl-CoA. Acetyl-CoA + Butanoyl-CoA <=> CoA + 3-Oxohexanoyl-CoA (R01177, EC 2.3.1.9). Catalysed by acetyl-CoA C-acetyltransferase: thiL (L11745), fadA (L25946).
Acetoacetyl-CoA <=> Acetyl-CoA. 2 Acetyl-CoA <=> CoA + Acetoacetyl-CoA (R00238, EC 2.3.1.9). Catalysed by acetyl-CoA C-acetyltransferase: thiL, fadA.
Primary alcohol <=> Aldehyde. Primary alcohol + NAD+ <=> Aldehyde + NADH + H+ (R00623, EC 1.1.1.1). Catalysed by acetaldehyde dehydrogenase / alcohol dehydrogenase: adhE (L13145); alcohol dehydrogenase, propanol-preferring: adhA (L55758).
